EMBL GEMs Turicibacter sanguinis PC909: Transport
Organism: Turicibacter sanguinis PC909
86 reactions and 84 genes.
The model file names no subsystems; reactions are grouped by the subsystem or pathway that their identifiers have in BiGG, VMH, KEGG or MetaCyc, so a group may be only a fragment of its pathway.

- H+ [extracellular space] + 2 Hydroxymethyl phenol [extracellular space] <=> H+ [cytosol] + 2 Hydroxymethyl phenol [cytosol]. 2  hydroxymethyl phenol transport inout via proton symport, no gene assigned.
- 5-Methylthio-D-ribose [extracellular space] + H+ [extracellular space] <=> 5-Methylthio-D-ribose [cytosol] + H+ [cytosol]. 5 Methylthio D ribose transport inout via proton symport, no gene assigned.
- L Arabinitol [extracellular space] <=> L Arabinitol [cytosol]. L arabinitol transport via passive diffusion, no gene assigned.
- 4-Aminobenzoate [extracellular space] <=> 4-Aminobenzoate [cytosol]. 4 aminobenzoate extracellular to cytosol, no gene assigned.
- Phosphoenolpyruvate [cytosol] + N-Acetyl-D-glucosamine [extracellular space] => N-Acetyl-D-glucosamine 6-phosphate [cytosol] + Pyruvate [cytosol]. N-Acetyl-D-glucosamine transport via PEP:Pyr PTS, encoded by HLK68_RS01090 [WP_006785163_1] and ptsP [WP_006785164_1] and nagE [WP_006785662_1].
- Adenosine [extracellular space] + H+ [extracellular space] => Adenosine [cytosol] + H+ [cytosol]. Adenosine transport in via proton symport, encoded by WP_006783952.1.
- ATP [cytosol] + H2O [cytosol] + L-Arabinose [extracellular space] => ADP [cytosol] + L-Arabinose [cytosol] + H+ [cytosol] + Phosphate [cytosol]. L-arabinose transport via ABC system (EC 3.6.3.17), encoded by HLK68_RS02405 [WP_006783288_1] and HLK68_RS02410 [WP_006783289_1] and HLK68_RS07060 [WP_006785214_1].
- Phosphoenolpyruvate [cytosol] + Arbutin [extracellular space] => Arbutin 6-phosphate [cytosol] + Pyruvate [cytosol]. Arbutin transport via PEPPyr PTS, encoded by HLK68_RS07840 [WP_006784773_1] and HLK68_RS01090 [WP_006785163_1] and ptsP [WP_006785164_1].
- ATP [cytosol] + H2O [cytosol] + Butanesulfonate [extracellular space] => ADP [cytosol] + H+ [cytosol] + Phosphate [cytosol] + Butanesulfonate [cytosol]. Butanesulfonate transport via ABC system, no gene assigned.
- ATP [cytosol] + Calcium [cytosol] + H2O [cytosol] => ADP [cytosol] + H+ [cytosol] + Phosphate [cytosol] + Calcium [extracellular space]. Calcium efflux  via ABC system (EC 3.6.3, 3.6.3.8), encoded by WP_006785869.1.
- Calcium [cytosol] + H+ [extracellular space] <=> H+ [cytosol] + Calcium [extracellular space]. Calcium transport inout via proton antiporter, encoded by WP_006783902.1.
- ATP [cytosol] + Cadmium [cytosol] + H2O [cytosol] => ADP [cytosol] + H+ [cytosol] + Phosphate [cytosol] + Cadmium [extracellular space]. Cadmium transport out via ABC system (EC 3.6.3.46), encoded by WP_006784813.1.
- ATP [cytosol] + H2O [cytosol] + Cellulose (n=6 repeating units) [extracellular space] => ADP [cytosol] + H+ [cytosol] + Phosphate [cytosol] + Cellulose (n=6 repeating units) [cytosol]. Oligo-cellulose (6) transport via ABC system, no gene assigned.
- ATP [cytosol] + H2O [cytosol] + Choline [extracellular space] => ADP [cytosol] + Choline [cytosol] + H+ [cytosol] + Phosphate [cytosol]. Choline transport via ABC system, encoded by HLK68_RS06150 [WP_006783948_1] and WP_006784582.1.
- ATP [cytosol] + H2O [cytosol] + Choline sulfate [extracellular space] => ADP [cytosol] + H+ [cytosol] + Phosphate [cytosol] + Choline sulfate [cytosol]. Choline sulfate transport in via ABC system, no gene assigned.
- ATP [cytosol] + H2O [cytosol] + Co2+ [extracellular space] => ADP [cytosol] + Co2+ [cytosol] + H+ [cytosol] + Phosphate [cytosol]. Cobalt transport via ABC system, encoded by (WP_006784723.1 and WP_006784724.1) or (HLK68_RS03265 [WP_006783708_1] and WP_006783709.1 and HLK68_RS03255 [WP_006783710_1]).
- Coenzyme A [extracellular space] <=> Coenzyme A [cytosol]. COAt, no gene assigned.
- ATP [cytosol] + Cu2+ [cytosol] + H2O [cytosol] => ADP [cytosol] + H+ [cytosol] + Phosphate [cytosol] + Cu2+ [extracellular space]. Copper export via ATPase (EC 3.6.3.4), encoded by WP_006784830.1.
- Cytidine [extracellular space] + H+ [extracellular space] => Cytidine [cytosol] + H+ [cytosol]. Cytidine transport in via proton symport, encoded by WP_006783952.1.
- D-Alanine [extracellular space] + H+ [extracellular space] <=> D-Alanine [cytosol] + H+ [cytosol]. D-alanine transport via proton symport, encoded by WP_006785631.1.
- Dodecanoate (n-C12:0) [periplasm] + H+ [periplasm] => Dodecanoate (n-C12:0) [cytosol] + H+ [cytosol]. Dodecanoate transport via proton symport, no gene assigned.
- H+ [extracellular space] + Dextrin [extracellular space] => H+ [cytosol] + Dextrin [cytosol]. Dextrin transport in via proton symport, no gene assigned.
- Dihydroxyacetone [extracellular space] <=> Dihydroxyacetone [cytosol]. Dihydroxyacetone transport via facilitated diffusion, no gene assigned.
- ATP [cytosol] + H2O [cytosol] + Cys-Gly [extracellular space] => ADP [cytosol] + Cys-Gly [cytosol] + H+ [cytosol] + Phosphate [cytosol]. Dipeptide transport via ABC system  cgly, encoded by HLK68_RS01445 [WP_006784302_1] and HLK68_RS01435 [WP_006784304_1] and HLK68_RS03180 [WP_006785948_1] and WP_006785951.1.
- Ethanolamine [extracellular space] + H+ [extracellular space] => Ethanolamine [cytosol] + H+ [cytosol]. Ethanolamine transport inout via proton symport, encoded by HLK68_RS14115 [WP_006785370_1].
- ATP [cytosol] + H2O [cytosol] + Fe2+ [extracellular space] => ADP [cytosol] + Fe2+ [cytosol] + H+ [cytosol] + Phosphate [cytosol]. Iron (II) transport via ABC system, encoded by feoB [WP_006783799_1] or feoB [WP_006785075_1] or (feoB [WP_006785075_1] and HLK68_RS03525 [WP_006785076_1]).
- Phosphoenolpyruvate [cytosol] + D-Fructose [extracellular space] => D-Fructose 1-phosphate [cytosol] + Pyruvate [cytosol]. D-fructose transport via PEP:Pyr PTS, encoded by HLK68_RS11425 [WP_006785505_1] or HLK68_RS02140 [WP_006785848_1] or (HLK68_RS01090 [WP_006785163_1] and ptsP [WP_006785164_1] and HLK68_RS11425 [WP_006785505_1]).
- D-Galacturonate [extracellular space] + H+ [extracellular space] <=> D-Galacturonate [cytosol] + H+ [cytosol]. D-galacturonate transport via proton symport, reversible, encoded by WP_006783759.1.
- Phosphoenolpyruvate [cytosol] + D-Glucose [extracellular space] => D-Glucose 6-phosphate [cytosol] + Pyruvate [cytosol]. D-glucose transport via PEP:Pyr PTS, encoded by ptsG [WP_006785161_1] and HLK68_RS01090 [WP_006785163_1] and ptsP [WP_006785164_1].
- D-Glucuronate [extracellular space] + H+ [extracellular space] <=> D-Glucuronate [cytosol] + H+ [cytosol]. D-glucuronate transport via proton symport, reversible, encoded by WP_006783759.1 or HLK68_RS02705 [WP_006784644_1].
- ATP [cytosol] + H2O [cytosol] + L-Glutamine [extracellular space] => ADP [cytosol] + L-Glutamine [cytosol] + H+ [cytosol] + Phosphate [cytosol]. L-glutamine transport via ABC system (EC 3.6.3.21), encoded by HLK68_RS02735 [WP_006784638_1] and HLK68_RS02730 [WP_006784639_1] and HLK68_RS02725 [WP_006784640_1] and HLK68_RS02720 [WP_006784641_1].
- ATP [cytosol] + H2O [cytosol] + L-Glutamate [extracellular space] => ADP [cytosol] + L-Glutamate [cytosol] + H+ [cytosol] + Phosphate [cytosol]. L-glutamate transport via ABC system (EC 3.6.3.21), encoded by HLK68_RS01360 [WP_006784133_1] and WP_006784134.1.
- L-Glutamate [extracellular space] + H+ [extracellular space] <=> L-Glutamate [cytosol] + H+ [cytosol]. L glutamate transport via proton symport  reversible, encoded by WP_006784966.1 or gltS [WP_006785388_1].
- ATP [cytosol] + H2O [cytosol] + Beta-1,3/1,4-glucan (Barley, n=6, Glc beta1->3,4 Glc) [extracellular space] => ADP [cytosol] + H+ [cytosol] + Phosphate [cytosol] + Beta-1,3/1,4-glucan (Barley, n=6, Glc beta1->3,4 Glc) [cytosol]. Glucan transport via ATP transporter, no gene assigned.
- ATP [cytosol] + H2O [cytosol] + Beta-1,3/1,4-glucan (Barley, n=4, Glc beta1->3,4 Glc) [extracellular space] => ADP [cytosol] + H+ [cytosol] + Phosphate [cytosol] + Beta-1,3/1,4-glucan (Barley, n=4, Glc beta1->3,4 Glc) [cytosol]. Glucan transport via ATP transporter, no gene assigned.
- L-Glutamate [extracellular space] + Sodium [extracellular space] => L-Glutamate [cytosol] + Sodium [cytosol]. Na+/glutamate symport, encoded by HLK68_RS13985 [WP_006783822_1] or gltS [WP_006785388_1].
- Glycine betaine [extracellular space] + H+ [extracellular space] <=> Glycine betaine [cytosol] + H+ [cytosol]. Glycine betaine transport via proton symport, reversible, no gene assigned.
- ATP [cytosol] + H2O [cytosol] + Glycerol 3-phosphate [extracellular space] => ADP [cytosol] + Glycerol 3-phosphate [cytosol] + H+ [cytosol] + Phosphate [cytosol]. Sn-Glycerol 3-phosphate transport via ABC system (EC 3.6.3.20), encoded by HLK68_RS04775 [WP_006783921_1] and HLK68_RS04770 [WP_006783922_1] and HLK68_RS04765 [WP_006783923_1].
- H+ [periplasm] + Hexadecanoate (n-C16:0) [periplasm] => H+ [cytosol] + Hexadecanoate (n-C16:0) [cytosol]. Hexadecanoate transport via proton symport, no gene assigned.
- H+ [extracellular space] + L-Histidine [extracellular space] <=> H+ [cytosol] + L-Histidine [cytosol]. L histidine reversible transport via proton symport, no gene assigned.
- H+ [extracellular space] + Hydroquinone [extracellular space] <=> H+ [cytosol] + Hydroquinone [cytosol]. Hydroquinone transport inout via proton symport, no gene assigned.
- Indole 3 acetaldehyde [cytosol] <=> Indole 3 acetaldehyde [extracellular space]. Indoleacetaldehyde transport  extracellular, no gene assigned.
- H+ [extracellular space] + L-Isoleucine [extracellular space] <=> H+ [cytosol] + L-Isoleucine [cytosol]. L isoleucine reversible transport via proton symport, encoded by WP_006784065.1 or brnQ [WP_006784923_1] or brnQ [WP_006785024_1].
- Potassium [extracellular space] => Potassium [cytosol]. Potassium transport via uniport (facilitated diffusion), encoded by WP_006784898.1.
- Phosphoenolpyruvate [cytosol] + Lactose [extracellular space] => Pyruvate [cytosol] + Lactose-6-phosphate [cytosol]. Lactose transport via PEP:Pyr PTS, no gene assigned.
- ATP [cytosol] + H2O [cytosol] + Lactose [extracellular space] => ADP [cytosol] + H+ [cytosol] + Lactose [cytosol] + Phosphate [cytosol]. Lactose transport via ABC system (import), encoded by (WP_006784376.1 and HLK68_RS07055 [WP_006785213_1] and HLK68_RS07060 [WP_006785214_1]) or (HLK68_RS12815 [WP_006784717_1] and HLK68_RS12820 [WP_006784718_1] and HLK68_RS12825 [WP_006784719_1]).
- H+ [extracellular space] + L-Leucine [extracellular space] <=> H+ [cytosol] + L-Leucine [cytosol]. L leucine reversible transport via proton symport, encoded by WP_006784065.1 or brnQ [WP_006784923_1] or brnQ [WP_006785024_1].
- L-Leucine [periplasm] + Sodium [periplasm] <=> L-Leucine [cytosol] + Sodium [cytosol]. L-leucine transport in via sodium symport, encoded by brnQ [WP_006785024_1].
- ATP [cytosol] + H2O [cytosol] + Laminaribiose [extracellular space] => ADP [cytosol] + H+ [cytosol] + Phosphate [cytosol] + Laminaribiose [cytosol]. Laminoribiose transport via ABC-transporter, no gene assigned.
- L-Lactate [cytosol] + Sodium [cytosol] + 2 H+ [extracellular space] + L-Malate [extracellular space] => 2 H+ [cytosol] + L-Malate [cytosol] + L-Lactate [extracellular space] + Sodium [extracellular space]. Malate HNa lactate antiporter, encoded by nhaC [WP_006785621_1].
- ATP [cytosol] + H2O [cytosol] + Maltoheptaose [extracellular space] => ADP [cytosol] + H+ [cytosol] + Maltoheptaose [cytosol] + Phosphate [cytosol]. MALTHPabc, no gene assigned.
- ATP [cytosol] + H2O [cytosol] + L-Methionine [extracellular space] => ADP [cytosol] + H+ [cytosol] + L-Methionine [cytosol] + Phosphate [cytosol]. L-methionine transport via ABC system, encoded by (HLK68_RS04445 [WP_006784760_1] and HLK68_RS04440 [WP_006784761_1] and HLK68_RS04435 [WP_006784762_1]) or (HLK68_RS09130 [WP_006784990_1] and HLK68_RS09135 [WP_006784991_1] and HLK68_RS09140 [WP_006784992_1]).
- ATP [cytosol] + H2O [cytosol] + L Methionine S oxide [extracellular space] => ADP [cytosol] + H+ [cytosol] + Phosphate [cytosol] + L Methionine S oxide [cytosol]. L methionine S oxide transport via ABC system, encoded by HLK68_RS04445 [WP_006784760_1] and HLK68_RS04440 [WP_006784761_1] and HLK68_RS04435 [WP_006784762_1].
- ATP [cytosol] + H2O [cytosol] + L methionine R oxide [extracellular space] => ADP [cytosol] + H+ [cytosol] + Phosphate [cytosol] + L methionine R oxide [cytosol]. L methionine R oxide transport via ABC system, encoded by HLK68_RS04445 [WP_006784760_1] and HLK68_RS04440 [WP_006784761_1] and HLK68_RS04435 [WP_006784762_1].
- ATP [cytosol] + H2O [cytosol] + Magnesium [extracellular space] => ADP [cytosol] + H+ [cytosol] + Magnesium [cytosol] + Phosphate [cytosol]. Magnesium transport via ABC system (EC 3.6.3.2), encoded by HLK68_RS13960 [WP_006783818_1].
- Magnesium [extracellular space] => Magnesium [cytosol]. Magnesium transport in/out via permease (no H+), encoded by WP_006784563.1.
- ATP [cytosol] + H2O [cytosol] + Mn2+ [extracellular space] => ADP [cytosol] + H+ [cytosol] + Mn2+ [cytosol] + Phosphate [cytosol]. Manganese transport via ABC system (EC 3.6.3.35), encoded by WP_006783713.1.
- ATP [cytosol] + H2O [cytosol] + Molybdate [extracellular space] => ADP [cytosol] + H+ [cytosol] + Molybdate [cytosol] + Phosphate [cytosol]. Molybdate transport via ABC system (EC 3.6.3.29), encoded by HLK68_RS00375 [WP_006784278_1] and modA [WP_006785722_1] and modB [WP_006785723_1].
- 4 H+ [cytosol] + Sodium [cytosol] + Nicotinamide adenine dinucleotide - reduced [cytosol] + Ubiquinone-8 [cytosol] => Nicotinamide adenine dinucleotide [cytosol] + Ubiquinol-8 [cytosol] + 3 H+ [periplasm] + Sodium [periplasm]. NADH: quinone oxidoreductas, NQR-type, no gene assigned.
- H+ [periplasm] + Ammonium [periplasm] => H+ [cytosol] + Ammonium [cytosol]. Ammonia ireversible transport (periplasm), encoded by WP_006785832.1.
- H+ [periplasm] + Octadecanoate (n-C18:0) [periplasm] => H+ [cytosol] + Octadecanoate (n-C18:0) [cytosol]. Octadecanoate transport via proton symport, no gene assigned.
- H+ [periplasm] + Octadecenoate (n-C18:1) [periplasm] => H+ [cytosol] + Octadecenoate (n-C18:1) [cytosol]. Octadecenoate transport via proton symport, no gene assigned.
- Phthiocerol dimycocerosate A (Mtb) [cytosol] => Phthiocerol dimycocerosate A (Mtb) [extracellular space]. Pdima translocase, no gene assigned.
- H+ [extracellular space] + L-Phenylalanine [extracellular space] <=> H+ [cytosol] + L-Phenylalanine [cytosol]. L phenylalanine reversible transport via proton symport, no gene assigned.
- ATP [cytosol] + H2O [cytosol] + Phosphate [extracellular space] => ADP [cytosol] + H+ [cytosol] + 2 Phosphate [cytosol]. Phosphate transport via ABC system (EC 3.6.3.27), encoded by pstB [WP_006783968_1] or (WP_006783966.1 and WP_006783967.1 and pstB [WP_006783968_1] and HLK68_RS03475 [WP_006785789_1]).
- 3 Sodium [extracellular space] + Phosphate [extracellular space] => 3 Sodium [cytosol] + Phosphate [cytosol]. Phosphate transport in/out via three Na+ symporter, encoded by HLK68_RS08825 [WP_006784339_1].
- ATP [cytosol] + H2O [cytosol] + L-Proline [extracellular space] => ADP [cytosol] + H+ [cytosol] + Phosphate [cytosol] + L-Proline [cytosol]. L-proline transport via ABC system, encoded by HLK68_RS06150 [WP_006783948_1] and WP_006784582.1.
- H+ [extracellular space] + O-Phospho-L-serine [extracellular space] <=> H+ [cytosol] + O-Phospho-L-serine [cytosol]. O Phospho L serine transport in via proton symport, no gene assigned.
- ATP [cytosol] + H2O [cytosol] + Putrescine [extracellular space] => ADP [cytosol] + H+ [cytosol] + Phosphate [cytosol] + Putrescine [cytosol]. Putrescine transport via ABC system (EC 3.6.3.31), encoded by HLK68_RS12885 [WP_006783177_1] and HLK68_RS12890 [WP_006783178_1] and HLK68_RS02510 [WP_006784265_1] and HLK68_RS02515 [WP_006784266_1].
- H+ [extracellular space] + Riboflavin [extracellular space] => H+ [cytosol] + Riboflavin [cytosol]. Riboflavin transport in via proton symport, encoded by WP_006783486.1.
- Phosphoenolpyruvate [cytosol] + Salicin [extracellular space] => Pyruvate [cytosol] + Salicin 6-phosphate [cytosol]. Salicin transport via PEP:Pyr PTS, encoded by HLK68_RS07840 [WP_006784773_1] and HLK68_RS01090 [WP_006785163_1] and ptsP [WP_006785164_1].
- H+ [extracellular space] + Sulfate [extracellular space] => H+ [cytosol] + Sulfate [cytosol]. Sulfate transport in via proton symport, encoded by HLK68_RS04490 [WP_006784751_1].
- ATP [cytosol] + H2O [cytosol] + Spermidine [extracellular space] => ADP [cytosol] + H+ [cytosol] + Phosphate [cytosol] + Spermidine [cytosol]. Spermidine transport via ABC system (EC 3.6.3.31), encoded by HLK68_RS12885 [WP_006783177_1] and HLK68_RS12890 [WP_006783178_1] and HLK68_RS02510 [WP_006784265_1] and HLK68_RS02515 [WP_006784266_1].
- Sulfur [extracellular space] <=> Sulfur [cytosol]. Sulfur diffusion, spontaneous (no gene).
- H+ [cytosol] + Succinate [cytosol] => H+ [extracellular space] + Succinate [extracellular space]. Succinate efflux via proton symport, encoded by WP_006785040.1.
- Phosphoenolpyruvate [cytosol] + Sucrose [extracellular space] => Pyruvate [cytosol] + Sucrose 6-phosphate [cytosol]. Sucrose transport via PEP:Pyr PTS, encoded by HLK68_RS08605 [WP_006784385_1] or (WP_006784506.1 and HLK68_RS01090 [WP_006785163_1] and ptsP [WP_006785164_1]).
- ATP [cytosol] + H2O [cytosol] + Thiamin [extracellular space] => ADP [cytosol] + H+ [cytosol] + Phosphate [cytosol] + Thiamin [cytosol]. Thiamine transport via ABC system, no gene assigned.
- H+ [extracellular space] + Thymidine [extracellular space] => H+ [cytosol] + Thymidine [cytosol]. Thymidine transport in via proton symport, encoded by WP_006783952.1.
- H+ [extracellular space] + L-Threonine [extracellular space] <=> H+ [cytosol] + L-Threonine [cytosol]. L threonine reversible transport via proton symport, encoded by HLK68_RS07345 [WP_006784850_1].
- H+ [periplasm] + Tetradecanoate (n-C14:0) [periplasm] => H+ [cytosol] + Tetradecanoate (n-C14:0) [cytosol]. Tetradecanoate transport via proton symport, no gene assigned.
- H+ [extracellular space] + Uracil [extracellular space] => H+ [cytosol] + Uracil [cytosol]. Uracil transport in via proton symport, encoded by HLK68_RS03740 [WP_006785118_1].
- H+ [extracellular space] + L-Valine [extracellular space] <=> H+ [cytosol] + L-Valine [cytosol]. L valine reversible transport via proton symport, encoded by WP_006784065.1 or brnQ [WP_006784923_1] or brnQ [WP_006785024_1].
- H+ [extracellular space] + Xanthine [extracellular space] => H+ [cytosol] + Xanthine [cytosol]. Xanthine transport in via proton symport, encoded by WP_006783904.1.
- ATP [cytosol] + H2O [cytosol] + Zinc [extracellular space] => ADP [cytosol] + H+ [cytosol] + Phosphate [cytosol] + Zinc [cytosol]. Zinc transport via ABC system (EC 3.6.3.5), encoded by WP_006783713.1.
- Formate [extracellular space] + H+ [extracellular space] => Formate [cytosol] + H+ [cytosol]. Formate transport in via proton symport, encoded by WP_006784289.1.
- Formate [cytosol] => Formate [extracellular space]. Formate transport via diffusion, encoded by WP_006784289.1.